MC Cycle in Toxoplasma gondii
Subsystem of iCS382 (desmondlun/MOST), a genome-scale metabolic model of Toxoplasma gondii. It holds 4 reactions.

- oxaloacetate + H2O + propanoyl-CoA => CoA + 2-methylcitrate in the mitochondrion. 2-methylcitrate synthase (EC 2.3.3.5), no gene assigned. PMID 18775675. KEGG R00931.
- 2-methylcitrate <=> H2O + cis-2-methylaconitate in the mitochondrion. 2-methylcitrate dehydratase (EC 4.2.1.79), no gene assigned. PMID 18775675. KEGG R04424.
- methylisocitrate <=> H2O + cis-2-methylaconitate in the mitochondrion. 2-methylisocitrate dehydratase (EC 4.2.1.99), no gene assigned. PMID 18775675. KEGG R04425.
- methylisocitrate => succinate + pyruvate in the mitochondrion. methylisocitrate lyase (EC 4.1.3.30), no gene assigned. PMID 18775675. KEGG R00409.